One subsystem of 486.36 (emmamglass/Bacterial_Pathogens_GENRE_Database), a genome-scale metabolic model of Neisseria lactamica: 3 reactions and 3 genes.
The model file names no subsystems; reactions are grouped by the subsystem or pathway that their identifiers have in BiGG, VMH, KEGG or MetaCyc, so a group may be only a fragment of its pathway.
Gene identifiers with a prefix, such as nla:NLA_6390, appear to be sequence matches in KEGG and can belong to other species.

reaction | equation | compartment | EC | gene rule | PMID
R06099 | LacCer + H2O ⇌ alpha-D-Galactose + Glucocerebroside | cytosol | 3.2.1.23 | nla:NLA_6390 | -
Sulfatide sulfohydrolase | Sulfatide + H2O ⇌ Sulfate + H+ + Cerebroside | cytosol | 3.1.6.1, 3.1.6.8 | pcay:FRD00_07775 | -
Acylneuraminyl hydrolase | Cerebroside + 5-acetamido-3,5-dideoxy-D-glycero-beta-D-galacto-non-2-ulopyranosonate ⇌ H2O + GM4 | cytosol | 3.2.1.18 | fcl:A4G17_07460 | -

Genes: fcl:A4G17_07460, nla:NLA_6390, pcay:FRD00_07775

Subsystem: Sphingolipid metabolism